AGORA2 Staphylococcus capitis QN1: Beta-alanine metabolism
Organism: Staphylococcus capitis QN1
4 reactions and 4 genes.

1. Aminobutyraldehyde Dehydrogenase, EC 1.2.1.-, 1.2.1.19, 1.2.1.3
   4-Aminobutanal + H2O + NAD+ → 4-Aminobutanoate + 2 H+ + NADH  (cytosol)
   Genes: ((g.25284.CDS.1065 or g.25284.CDS.998)) or ((g.25284.CDS.778))

2. 4-Aminobutyraldehyde:nad[c]+ oxidoreductase, EC 1.2.1.3
   4-Aminobutanal + H2O + NADP+ ⇌ 4-Aminobutanoate + 2 H+ + NADPH  (cytosol)
   Genes: g.25284.CDS.998 or g.25284.CDS.1065

3. Aspartate 1-Decarboxylase, EC 4.1.1.11, 4.1.1.15
   L-aspartate + H+ → beta-alanine + CO2  (cytosol)
   Genes: 1189311.3.1214.peg

4. Beta-Aminopropion Aldehyde:NAD+ Oxidoreductase
   beta-Aminopropion aldehyde + H2O + NAD+ → beta-alanine + 2 H+ + NADH  (cytosol)
   Genes: g.25284.CDS.1065 or g.25284.CDS.998

Genes: g.25284.CDS.1065, g.25284.CDS.998, g.25284.CDS.778, 1189311.3.1214.peg